putrescine biosynthesis II in an organism or community that the file does not name
Subsystem of BT (cumbof/muODE), a genome-scale metabolic model of an organism or community that the file does not name. It holds 3 reactions and 3 genes.

reaction | equation | compartment | EC | gene rule | PMID
L-arginine carboxy-lyase (agmatine-forming) | H+ + L-Arginine → CO2 + Agmatine | cytosol | 4.1.1.19 | CP092641_1_1277 | -
Agmatine iminohydrolase | H2O + Agmatine → NH3 + N-Carbamoylputrescine | cytosol | 3.5.3.12 | CP092641_1_3593 | -
N-Carbamoylputrescine amidohydrolase | 2 H+ + H2O + N-Carbamoylputrescine → CO2 + NH3 + Putrescine | cytosol | 3.5.1.53 | CP092641_1_3592 | -

Genes: CP092641_1_1277, CP092641_1_3592, CP092641_1_3593